One subsystem of AGORA2 Enterococcus faecium UAA944, a genome-scale metabolic model of Enterococcus faecium UAA944, version 2.01: 29 reactions and 42 genes.

reaction | equation | compartment | EC | gene rule | PMID
6-phospho-beta-glucosidase | H2O + Salicin 6-phosphate → 2-(Hydroxymethyl)phenol + D-Glucose 6-phosphate | cytosol | 3.2.1.86 | SKO_RS13110 or SKO_RS08055 or SKO_RS08050 or SKO_RS15870 or SKO_RS08630 | -
alpha-D-Glucose 6-phosphate ketol-isomerase | D-Glucose 6-phosphate ⇌ beta-D-glucose 6-phosphate | cytosol | 5.3.1.9 | SKO_RS08790 | -
beta-D-Glucose 6-phosphate ketol-isomerase | beta-D-glucose 6-phosphate ⇌ D-Fructose 6-phosphate | cytosol | 5.3.1.9 | SKO_RS08790 | -
Phosphofructokinase | ATP + D-Fructose 6-phosphate → ADP + D-Fructose 1,6-bisphosphate + H+ | cytosol | 2.7.1.11 | 1157465.3.1478_22.peg | -
Fructose-Bisphosphate Aldolase | D-Fructose 1,6-bisphosphate ⇌ Dihydroxyacetone phosphate + Glyceraldehyde 3-phosphate | cytosol | 4.1.2.13 | 1157465.3.614_5.peg | -
Triose-Phosphate Isomerase | Dihydroxyacetone phosphate ⇌ Glyceraldehyde 3-phosphate | cytosol | 5.3.1.1 | 1157465.3.1664_45.peg | -
Glyceraldehyde-3-Phosphate Dehydrogenase | Glyceraldehyde 3-phosphate + NAD+ + phosphate ⇌ 3-Phospho-D-glyceroyl phosphate + H+ + NADH | cytosol | 1.2.1.12, 1.2.1.59 | 1157465.3.1662_11.peg or 1157465.3.2338_11.peg | -
Phosphoglycerate Kinase | 3-Phospho-D-glycerate + ATP ⇌ 3-Phospho-D-glyceroyl phosphate + ADP | cytosol | 2.7.2.3 | 1157465.3.1663_30.peg | -
Fructose-Bisphosphatase | D-Fructose 1,6-bisphosphate + H2O → D-Fructose 6-phosphate + phosphate | cytosol | 3.1.3.11 | 1157465.3.1633_9.peg | -
Glucose-6-Phosphate Isomerase | D-Glucose 6-phosphate ⇌ D-Fructose 6-phosphate | cytosol | 5.3.1.9 | 1157465.3.1892_27.peg | -
phosphoglucomutase | beta D-Glucose 1-phosphate ⇌ beta-D-glucose 6-phosphate | cytosol | 5.4.2.2 | SKO_RS13185 or SKO_RS06925 or SKO_RS05105 or SKO_RS03780 or SKO_RS05610 | -
Phosphoglucomutase | D-Glucose 1-phosphate ⇌ D-Glucose 6-phosphate | cytosol | 5.4.2.2, 5.4.2.5, 5.4.2.8 | SKO_RS08065 | -
Salicin 6 phosphate glucohydrolase | H2O + Salicin 6-phosphate → 2-(Hydroxymethyl)phenol + beta-D-glucose 6-phosphate | cytosol | 3.2.1.86 | SKO_RS15870 or SKO_RS08050 or SKO_RS08630 or SKO_RS13110 or SKO_RS08055 | -
Arbutin 6-phosphate glucohydrolase | Arbutin 6-phosphate + H2O → D-Glucose 6-phosphate + Hydroquinone | cytosol | 3.2.1.86 | SKO_RS08055 or SKO_RS13110 or SKO_RS15870 or SKO_RS08630 or SKO_RS08050 | -
Arbutin 6-phosphate glucohydrolase | Arbutin 6-phosphate + H2O → beta-D-glucose 6-phosphate + Hydroquinone | cytosol | 3.2.1.86 | SKO_RS13110 or SKO_RS08055 or SKO_RS15870 or SKO_RS08050 or SKO_RS08630 | -
Acetyl Coenzyme A Synthetase | Acetate + ATP + CoA → Acetyl-CoA + AMP + Diphosphate | cytosol | 6.2.1.1 | - | -
pyruvate dehydrogenase (dihydrolipoamide) reversible | S-Acetyldihydrolipoamide + CoA ⇌ Acetyl-CoA + dihydrolipoamide | cytosol | 2.3.1.12 | SKO_RS11250 | -
pyruvate dehydrogenase (dihydrolipoamide dehydrogenase) | dihydrolipoamide + NAD+ → H+ + lipoamide + NADH | cytosol | 1.8.1.4 | SKO_RS11245 or SKO_RS12645 | -
alcohol dehydrogenase (ethanol) | Ethanol + NAD+ ⇌ Acetaldehyde + H+ + NADH | cytosol | 1.1.1.1, 1.1.1.71 | SKO_RS04645 or SKO_RS15845 or SKO_RS05710 | -
6-phospho-beta-glucosidase | 6-Phospho-beta-D-glucosyl-(1,4)-D-glucose + H2O → D-Glucose 6-phosphate + D-glucose | cytosol | 3.2.1.86 | SKO_RS15870 or SKO_RS08630 or SKO_RS08050 or SKO_RS08055 or SKO_RS13110 | -
aldose 1-epimerase (glucose), reversible | beta D-glucose ⇌ D-glucose | cytosol | 5.1.3.3 | SKO_RS12540 or SKO_RS05255 or SKO_RS05100 | -
Hexokinase (D-Glucose:ATP) | ATP + D-glucose → ADP + D-Glucose 6-phosphate + H+ | cytosol | 2.7.1.1, 2.7.1.2 | SKO_RS08985 | -
Enolase | D-Glycerate 2-phosphate ⇌ H2O + Phosphoenolpyruvate | cytosol | 4.2.1.11 | 1157465.3.1665_3.peg | -
Pyruvate Kinase | ADP + H+ + Phosphoenolpyruvate → ATP + Pyruvate | cytosol | 2.7.1.40 | 1157465.3.1479_36.peg | -
L-Lactate Dehydrogenase | L-lactate + NAD+ ⇌ H+ + NADH + Pyruvate | cytosol | 1.1.1.27 | SKO_RS06445 or SKO_RS10510 | -
fructose-1-phosphate kinase | ATP + D-Fructose 1-phosphate → ADP + D-Fructose 1,6-bisphosphate + H+ | cytosol | 2.7.1.56 | (SKO_RS08215 or SKO_RS09435 or SKO_RS12085) and (SKO_RS08215 or SKO_RS12085 or SKO_RS12375) | -
ATPD-glucose 6-phosphotransferase | ATP + beta D-glucose → ADP + beta-D-glucose 6-phosphate + H+ | cytosol | 2.7.1.1 | SKO_RS08985 | -
Phosphofructokinase | ATP + D-Tagatose 6-phosphate → ADP + H+ + D-Tagatose 1,6-biphosphate | cytosol | 2.7.1.11 | ((SKO_RS12375 or SKO_RS12085 or SKO_RS08215) and (SKO_RS09435 or SKO_RS08215 or SKO_RS12085)) or SKO_RS06785 | -
Phosphoglycerate Mutase | D-Glycerate 2-phosphate ⇌ 3-Phospho-D-glycerate | cytosol | 5.4.2.1, 5.4.2.11, 5.4.2.12 | 1157465.3.2064_33.peg or 1157465.3.548_33.peg or 1157465.3.68_33.peg | -

Genes: SKO_RS13110, SKO_RS08055, SKO_RS08050, SKO_RS15870, SKO_RS08630, SKO_RS04645, SKO_RS15845, SKO_RS05710, 1157465.3.1665_3.peg, 1157465.3.614_5.peg, 1157465.3.1633_9.peg, SKO_RS08215, SKO_RS09435, SKO_RS12085, SKO_RS12375, SKO_RS08790, SKO_RS12540, SKO_RS05255, SKO_RS05100, 1157465.3.1662_11.peg, 1157465.3.2338_11.peg, SKO_RS08985, SKO_RS06445, SKO_RS10510, SKO_RS11250, SKO_RS11245, SKO_RS12645, 1157465.3.1478_22.peg, SKO_RS06785, 1157465.3.1892_27.peg, 1157465.3.1663_30.peg, 1157465.3.2064_33.peg, 1157465.3.548_33.peg, 1157465.3.68_33.peg, SKO_RS08065, SKO_RS13185, SKO_RS06925, SKO_RS05105, SKO_RS03780, SKO_RS05610, 1157465.3.1479_36.peg, 1157465.3.1664_45.peg

Subsystem: Glycolysis/gluconeogenesis